L-lysine biosynthesis III in an organism or community that the file does not name
Subsystem of 370_genome (pavan-kumar-s/community_modelling), a genome-scale metabolic model of an organism or community that the file does not name. It holds 6 reactions and 4 genes.

reaction | equation | compartment | EC | gene rule | PMID
meso-2,6-diaminoheptanedioate carboxy-lyase (L-lysine-forming) | H+ + meso-2,6-Diaminopimelate → CO2 + L-Lysine | cytosol | 4.1.1.20 | NODE_2_547807_546239 | -
ATP:L-aspartate 4-phosphotransferase | ATP + L-Aspartate ⇌ ADP + 4-Phospho-L-aspartate | cytosol | 2.7.2.4 | - | -
L-Aspartate-4-semialdehyde:NADP+ oxidoreductase (phosphorylating) | Phosphate + NADP + L-Aspartate4-semialdehyde ⇌ H+ + NADPH + 4-Phospho-L-aspartate | cytosol | 1.2.1.11 | NODE_3_265090_266106 | -
L-Aspartate-4-semialdehyde hydro-lyase (adding pyruvate and cyclizing) | Pyruvate + L-Aspartate4-semialdehyde → H+ + H2O + (2S,4S)-4-Hydroxy-2,3,4,5-tetrahydrodipicolinate | cytosol | 4.3.3.7, 4.2.1.52 | NODE_1_92599_93471 | -
2,3,4,5-Tetrahydrodipicolinate:NAD+ oxidoreductase | H+ + NADH + (2S,4S)-4-Hydroxy-2,3,4,5-tetrahydrodipicolinate → H2O + NAD + tetrahydrodipicolinate | cytosol | 1.17.1.8, 1.3.1.26 | NODE_1_91699_92403 | -
2,3,4,5-Tetrahydrodipicolinate:NADP+ oxidoreductase | H+ + NADPH + (2S,4S)-4-Hydroxy-2,3,4,5-tetrahydrodipicolinate → H2O + NADP + tetrahydrodipicolinate | cytosol | 1.17.1.8, 1.3.1.26 | NODE_1_91699_92403 | -